One subsystem of Lactobacillus_SEED_model (SystemsBioinformatics/pub-data), a genome-scale metabolic model of Lactiplantibacillus plantarum WCFS1: 9 reactions and 12 genes.
The model file names no subsystems; reactions are grouped by the subsystem or pathway that their identifiers have in BiGG, VMH, KEGG or MetaCyc, so a group may be only a fragment of its pathway.

- ATP + Mevalonic acid ⇌ H+ + ADP + 5-phosphomevalonate in the cytosol_0. ATP R mevalonate 5 phosphotransferase (EC 2.7.1.36), encoded by lp_1735 or (lp_3637 or lp_0184). PROTEIN_ASSOCIATION:(lp_1735 or (lp_3637 or lp_0184))
- H+ + ATP + 5-phosphomevalonate ⇌ ADP + 5-diphosphomevalonate in the cytosol_0. ATP R 5 phosphomevalonate phosphotransferase (EC 2.7.4.2), encoded by lp_1733. PROTEIN_ASSOCIATION:lp_1733
- ATP + 5-diphosphomevalonate → ADP + Phosphate + CO2 + Isopentenyldiphosphate in the cytosol_0. ATP R 5 diphosphomevalonate carboxy lyase adding ATP isopentenyl diphosphate forming (EC 4.1.1.33), encoded by lp_1734. PROTEIN_ASSOCIATION:lp_1734
- Isopentenyldiphosphate + Farnesyldiphosphate → PPi + H+ + Geranylgeranyl diphosphate in the cytosol_0. trans trans Farnesyl diphosphate isopentenyl diphosphate farnesyltranstransferase (EC 2.5.1.29), encoded by (lp_1066 or lp_1134) or lp_1067. PROTEIN_ASSOCIATION:((lp_1066 or lp_1134) or lp_1067)
- Isopentenyldiphosphate ⇌ DMAPP in the cytosol_0. Isopentenyl diphosphate delta3 delta2 isomerase (EC 5.3.3.2), encoded by lp_1732. PROTEIN_ASSOCIATION:lp_1732
- Isopentenyldiphosphate + DMAPP → PPi + H+ + Geranyldiphosphate in the cytosol_0. GPPSYN RXN (EC 2.5.1.1), encoded by unknown genes and lp_1602 and unknown gene. PROTEIN_ASSOCIATION:(Unknown and Unknown and lp_1602 and Unknown)
- Isopentenyldiphosphate + Geranyldiphosphate → PPi + H+ + Farnesyldiphosphate in the cytosol_0. Geranyl diphosphate isopentenyl diphosphate geranyltrans transferase (EC 2.5.1.10), encoded by (unknown gene and lp_1602 and unknown genes or lp_1602. PROTEIN_ASSOCIATION:((Unknown and lp_1602 and Unknown and Unknown) or lp_1602)
- 8 Isopentenyldiphosphate + Farnesyldiphosphate ⇌ 8 PPi + 8 H+ + Bactoprenyl diphosphate in the cytosol_0. Undecaprenyl diphosphate synthase (EC 2.5.1.31), encoded by lp_2051. PROTEIN_ASSOCIATION:lp_2051
- CoA + 2 NAD + Mevalonic acid ⇌ 2 H+ + 2 NADH + HMG-CoA in the cytosol_0. Mevalonate NAD plus oxidoreductase CoA acetylating (EC 1.1.1.88), encoded by lp_0447. PROTEIN_ASSOCIATION:lp_0447

Genes: lp_1066, lp_1134, lp_1067, lp_1732, lp_1734, lp_1735, lp_3637, lp_0184, lp_0447, lp_1602, lp_1733, lp_2051

Subsystem: Terpenoid backbone biosynthesis